One subsystem of pairedModel_Abiotrophia_defectiva_ATCC_49176_Acidaminococcus_fermentans_DSM_20731 (dwelkie/iJB785-Matlab-2016-PNAS), a genome-scale metabolic model of Abiotrophia defectiva ATCC 49176: 3 reactions and 3 genes.

- Abiotrophia_defectiva_ATCC_49176_h2o + Abiotrophia_defectiva_ATCC_49176_HC01104 → Abiotrophia_defectiva_ATCC_49176_h + Abiotrophia_defectiva_ATCC_49176_pi + Abiotrophia_defectiva_ATCC_49176_pnp in the cytosol. 4-Nitrophenyl phosphate phosphohydrolase, encoded by 592010.4.peg.380.
- Acidaminococcus_fermentans_DSM_20731_h2o + Acidaminococcus_fermentans_DSM_20731_HC01104 → Acidaminococcus_fermentans_DSM_20731_h + Acidaminococcus_fermentans_DSM_20731_pi + Acidaminococcus_fermentans_DSM_20731_pnp in the cytosol. 4-Nitrophenyl phosphate phosphohydrolase, encoded by g.2555.peg.252.
- Acidaminococcus_fermentans_DSM_20731_h + Acidaminococcus_fermentans_DSM_20731_4hbz ⇌ Acidaminococcus_fermentans_DSM_20731_co2 + Acidaminococcus_fermentans_DSM_20731_phenol in the cytosol. 4 hydroxybenzoate carboxy lyase phenol forming, encoded by g.2555.peg.1729.

Genes: 592010.4.peg.380, g.2555.peg.1729, g.2555.peg.252

Subsystem: Aminobenzoate degradation